1574624.5 (emmamglass/ProbioticsAndWomensHealth): phytyl diphosphate biosynthesis
Organism: Cutibacterium namnetense
3 reactions and 1 gene.
The model file names no subsystems; reactions are grouped by the subsystem or pathway that their identifiers have in BiGG, VMH, KEGG or MetaCyc, so a group may be only a fragment of its pathway.
The model names genes by KEGG entries, such as ctm:Cabther_A0150. These are probably homologs, not this organism's own genes.

- NADPH + H+ + Geranylgeranyl diphosphate <=> Dihydrogeranylgeranyl diphosphate + NADP in the cytosol. RXN-7658 (EC 1.3.1.-), encoded by ctm:Cabther_A0150.
- NADPH + H+ + Dihydrogeranylgeranyl diphosphate <=> NADP + Tetrahydrogeranylgeranyl diphosphate in the cytosol. RXN-7659 (EC 1.3.1.-), encoded by ctm:Cabther_A0150.
- Tetrahydrogeranylgeranyl diphosphate + NADPH + H+ <=> NADP + Phytyl diphosphate in the cytosol. RXN-7660 (EC 1.3.1.-), encoded by ctm:Cabther_A0150.